glycine biosynthesis II in uncultured Flavonifractor sp.
Subsystem of 1193534.0 (lanl/friendlyNets), a genome-scale metabolic model of uncultured Flavonifractor sp.. It holds 3 reactions.
The model file names no subsystems; reactions are grouped by the subsystem or pathway that their identifiers have in BiGG, VMH, KEGG or MetaCyc, so a group may be only a fragment of its pathway.

1. RXN-8629, EC 1.8.1.4
   DIHYDROLIPOYL-GCVH + NAD → PROTEIN-LIPOYLLYSINE + NADH + H+  (cytosol)

2. glycine:H-protein-lipoyllysine oxidoreductase (decarboxylating, acceptor-amino-methylating), EC 1.4.4.2
   Glycine + H+ + PROTEIN-LIPOYLLYSINE → CO2 + AMINOMETHYLDIHYDROLIPOYL-GCVH  (cytosol)

3. [protein]-8-S-aminomethyldihydrolipoyllysine:tetrahydrofolate aminomethyltransferase (ammonia-forming), EC 2.1.2.10
   AMINOMETHYLDIHYDROLIPOYL-GCVH + Tetrahydrofolate → NH3 + 5-10-Methylenetetrahydrofolate + DIHYDROLIPOYL-GCVH  (cytosol)